One subsystem of YL58 (AGStecher/OMM12-Resource), a genome-scale metabolic model of Blautia producta: 27 reactions and 7 genes.

1. Glycerol:NAD+ oxidoreductase, EC 1.1.1.1
   NAD + Glycerol <=> H+ + NADH + D-Glyceraldehyde  (cytosol)
   Genes: QQQ91657_1 or QQQ92809_1 or QQQ93958_1
   KEGG R01036; MetaNetX MNXR95709

2. Glycerol:NADP+ oxidoreductase, EC 1.1.1.2
   NADP + Glycerol <=> H+ + NADPH + D-Glyceraldehyde  (cytosol)
   Genes: QQQ92433_1 or QQQ92809_1 or QQQ93772_1 or QQQ94004_1
   KEGG R01041; MetaNetX MNXR95711

3. Xylitol:NADP+ oxidoreductase, EC 1.1.1.21, 1.1.1.139
   NADP + Xylitol <=> H+ + NADPH + Xylose  (cytosol)
   Genes: QQQ92809_1
   KEGG R01431; MetaNetX MNXR105261

4. L-Arabitol:NAD+ 1-oxidoreductase, EC 1.1.1.21, 1.1.1.139
   NAD + L-Lyxitol <=> H+ + NADH + L-Arabinose  (cytosol)
   Genes: QQQ92809_1
   KEGG R01758; MetaNetX MNXR107157

5. L-Arabitol:NADP+ 1-oxidoreductase, EC 1.1.1.21, 1.1.1.139
   NADP + L-Lyxitol <=> H+ + NADPH + L-Arabinose  (cytosol)
   Genes: QQQ92809_1
   KEGG R01759; MetaNetX MNXR107158

6. D-Glucitol:NADP+ 1-oxidoreductase, EC 1.1.1.21, 1.1.1.139
   NADP + Sorbitol <=> H+ + D-Glucose + NADPH  (cytosol)
   Genes: QQQ92809_1

7. L-arabinitol:NAD+ 4-oxidoreductase (L-xylulose-forming), EC 1.1.1.12
   NAD + L-Lyxitol <=> H+ + NADH + L-Lyxulose  (cytosol)
   Genes: QQQ91700_1
   MetaNetX MNXR95187

8. Propane-1,2-diol:NAD+ 1-oxidoreductase, EC 1.1.1.21, 1.1.1.139
   NADP + 1,2-Propanediol <=> H+ + NADPH + Lactaldehyde  (cytosol)
   Genes: QQQ92809_1
   KEGG R02259, R02577; MetaNetX MNXR107414

9. Lactaldehyde:NAD+ 1-oxidoreductase, EC 1.1.1.21, 1.1.1.139
   NAD + Lactaldehyde <=> H+ + NADH + 2-Oxopropanal  (cytosol)
   Genes: QQQ92809_1
   KEGG R02531, R10715; MetaNetX MNXR95715

10. (R)-Lactaldehyde:NAD+ oxidoreductase, EC 1.1.1.78
   NAD + D-Lactaldehyde <=> H+ + NADH + 2-Oxopropanal  (cytosol)
   Genes: QQQ92809_1
   KEGG R02527; MetaNetX MNXR101008

11. Lactaldehyde:NAD+ 1-oxidoreductase, EC 1.1.1.21, 1.1.1.139
   NAD + L-Lactaldehyde <=> H+ + NADH + 2-Oxopropanal  (cytosol)
   Genes: QQQ92809_1

12. Alditol:NAD+ 1-oxidoreductase, EC 1.1.1.21, 1.1.1.139
   NAD + Alditol <=> H+ + NADH + Aldose  (cytosol)
   Genes: QQQ92809_1
   KEGG R02819; MetaNetX MNXR107749

13. Alditol:NADP+ 1-oxidoreductase, EC 1.1.1.21, 1.1.1.139
   NADP + Alditol <=> H+ + NADPH + Aldose  (cytosol)
   Genes: QQQ92809_1
   KEGG R02820; MetaNetX MNXR107750

14. galactitol:NAD+ 1-oxidoreductase, EC 1.1.1.21, 1.1.1.139
   H+ + NADH + Galactose <=> NAD + Dulcose  (cytosol)
   Genes: QQQ92809_1
   KEGG R01093; MetaNetX MNXR106821

15. galactitol:NADP+ 1-oxidoreductase, EC 1.1.1.21, 1.1.1.139
   H+ + NADPH + Galactose <=> NADP + Dulcose  (cytosol)
   Genes: QQQ92809_1
   KEGG R01095; MetaNetX MNXR100003

16. galactitol:NAD+ 1-oxidoreductase, EC 1.1.1.21, 1.1.1.139
   H+ + NADH + beta D-Galactose <=> NAD + Dulcose  (cytosol)
   Genes: QQQ92809_1

17. galactitol:NAD+ 1-oxidoreductase, EC 1.1.1.21, 1.1.1.139
   H+ + NADH + alpha-D-Galactose <=> NAD + Dulcose  (cytosol)
   Genes: QQQ92809_1

18. galactitol:NADP+ 1-oxidoreductase, EC 1.1.1.21, 1.1.1.139
   H+ + NADPH + beta D-Galactose <=> NADP + Dulcose  (cytosol)
   Genes: QQQ92809_1

19. galactitol:NADP+ 1-oxidoreductase, EC 1.1.1.21, 1.1.1.139
   H+ + NADPH + alpha-D-Galactose <=> NADP + Dulcose  (cytosol)
   Genes: QQQ92809_1

20. xylitol:NADP+ oxidoreductase, EC 1.1.1.21, 1.1.1.139
   NADP + Xylitol <=> H+ + NADPH + alpha-D-Xylose  (cytosol)
   Genes: QQQ92809_1

21. xylitol:NADP+ oxidoreductase, EC 1.1.1.21, 1.1.1.139
   NADP + Xylitol <=> H+ + NADPH + beta-D-Xylose  (cytosol)
   Genes: QQQ92809_1

22. L-Arabitol:NAD+ 1-oxidoreductase, EC 1.1.1.21, 1.1.1.139
   NAD + L-Lyxitol <=> H+ + NADH + beta-L-Arabinose  (cytosol)
   Genes: QQQ92809_1

23. L-Arabitol:NADP+ 1-oxidoreductase, EC 1.1.1.21, 1.1.1.139
   NADP + L-Lyxitol <=> H+ + NADPH + beta-L-Arabinose  (cytosol)
   Genes: QQQ92809_1

24. L-Arabitol:NAD+ 1-oxidoreductase, EC 1.1.1.21, 1.1.1.139
   NAD + L-Lyxitol <=> H+ + NADH + alpha-L-Arabinose  (cytosol)
   Genes: QQQ92809_1

25. L-Arabitol:NADP+ 1-oxidoreductase, EC 1.1.1.21, 1.1.1.139
   NADP + L-Lyxitol <=> H+ + NADPH + alpha-L-Arabinose  (cytosol)
   Genes: QQQ92809_1

26. Propane-1,2-diol:NAD+ 1-oxidoreductase, EC 1.1.1.21, 1.1.1.139
   NADP + (2S)-propane-1,2-diol <=> H+ + NADPH + L-Lactaldehyde  (cytosol)
   Genes: QQQ92809_1

27. Propane-1,2-diol:NAD+ 1-oxidoreductase, EC 1.1.1.21, 1.1.1.139
   NADP + (R)-1,2-Propanediol <=> H+ + NADPH + D-Lactaldehyde  (cytosol)
   Genes: QQQ92809_1

Subsystem: L-arabinose degradation II